One subsystem of Path2Models BMID000000142462, a genome-scale metabolic model of Methanomethylovorans hollandica (strain DSM 15978 / NBRC 107637 / DMS1): 2 reactions and 1 gene.
The model assigns no subsystems; reactions are grouped by the KEGG pathway of their KEGG reaction, so a group may be only a fragment of its pathway. Arrows are two-way because the pipeline did not curate directions.

1. butanoyl-CoA:acetyl-CoA C-butanoyltransferase, EC 2.3.1.155, 2.3.1.16, 2.3.1.9
   CoA + 3-oxohexanoyl-CoA <-> acetyl-CoA(4-) + butanoyl-CoA  (intracellular)
   Genes: METHO_RS11400

2. Acetyl-CoA:acetyl-CoA C-acetyltransferase, EC 2.3.1.16, 2.3.1.9
   CoA + acetoacetyl-CoA(4-) <-> 2 acetyl-CoA(4-)  (intracellular)
   Genes: METHO_RS11400

Subsystem: Fatty acid degradation